azospira_genomic (mishakula-group/community_sampling): platensimycin biosynthesis
Organism: an organism or community that the file does not name
61 reactions and 5 genes.
The model file names no subsystems; reactions are grouped by the subsystem or pathway that their identifiers have in BiGG, VMH, KEGG or MetaCyc, so a group may be only a fragment of its pathway.

1. ATP:L-aspartate 4-phosphotransferase, EC 2.7.2.4
   ATP0 [oryzae_c] + L-Aspartate0 [oryzae_c] + 0.01 oryzae_ASPK_oryzae_c upper bound [fraction_reaction] <-> ADP0 [oryzae_c] + 4-Phospho-L-aspartate0 [oryzae_c] + 0.01 oryzae_ASPK_oryzae_c lower bound [fraction_reaction]
   Genes: oryzae_NC_016616_1_2264874_2263678
   KEGG R00480; MetaNetX MNXR96085

2. L-Aspartate-4-semialdehyde:NADP+ oxidoreductase (phosphorylating), EC 1.2.1.11
   Phosphate0 [oryzae_c] + NADP0 [oryzae_c] + L-Aspartate4-semialdehyde0 [oryzae_c] + 0.01 oryzae_ASAD_oryzae_c upper bound [fraction_reaction] <-> H+0 [oryzae_c] + NADPH0 [oryzae_c] + 4-Phospho-L-aspartate0 [oryzae_c] + 0.01 oryzae_ASAD_oryzae_c lower bound [fraction_reaction]
   Genes: oryzae_NC_016616_1_3434166_3433042
   KEGG R02291; MetaNetX MNXR96039

3. (S)-3-Hydroxybutanoyl-CoA:NAD+ oxidoreductase, EC 1.1.1.35
   NAD0 [oryzae_c] + (S)-3-Hydroxybutyryl-CoA0 [oryzae_c] + 0.01 oryzae_HACD1_oryzae_c upper bound [fraction_reaction] <-> H+0 [oryzae_c] + NADH0 [oryzae_c] + Acetoacetyl-CoA0 [oryzae_c] + 0.01 oryzae_HACD1_oryzae_c lower bound [fraction_reaction]
   Genes: oryzae_NC_016616_1_328770_326938
   KEGG R01975; MetaNetX MNXR100541

4. 3-Hydroxyisopentyl-CoA hydro-lyase, EC 4.2.1.17
   3-Hydroxyisovaleryl-CoA0 [oryzae_c] + 0.01 oryzae_ECH_3hivcoa_oryzae_c upper bound [fraction_reaction] <-> H2O0 [oryzae_c] + H+0 [oryzae_c] + Dimethylacryloyl-CoA0 [oryzae_c] + 0.01 oryzae_ECH_3hivcoa_oryzae_c lower bound [fraction_reaction]
   Genes: oryzae_NC_016616_1_328767_326830
   KEGG R04137; MetaNetX MNXR97882

5. 3-methylcrotonyl-CoA:acetyl-CoA C-acyltransferase, EC 2.3.1.16
   CoA0 [oryzae_c] + 5-Methyl-3-oxo-4-hexenoyl-CoA0 [oryzae_c] + 0.01 oryzae_rxn07884_oryzae_c0_oryzae_c upper bound [fraction_reaction] <-> H+0 [oryzae_c] + Acetyl-CoA0 [oryzae_c] + Dimethylacryloyl-CoA0 [oryzae_c] + 0.01 oryzae_rxn07884_oryzae_c0_oryzae_c lower bound [fraction_reaction]
   Genes: oryzae_NC_016616_1_331042_329777
   KEGG R08095; MetaNetX MNXR111674

6. acetyl-CoA:propanoyl-CoA 2-C-acetyltransferase, EC 2.3.1.16
   Acetyl-CoA0 [oryzae_c] + Propionyl-CoA0 [oryzae_c] + 0.01 oryzae_ACACT10m_oryzae_c upper bound [fraction_reaction] <-> CoA0 [oryzae_c] + 2-Methylacetoacetyl-CoA0 [oryzae_c] + 0.01 oryzae_ACACT10m_oryzae_c lower bound [fraction_reaction]
   Genes: oryzae_NC_016616_1_331042_329777
   KEGG R00927; MetaNetX MNXR95195

7. Succinyl-CoA:acetyl-CoA C-acyltransferase, EC 2.3.1.16
   CoA0 [oryzae_c] + 3-Oxoadipyl-CoA0 [oryzae_c] + 0.01 oryzae__3OXCOAT_oryzae_c lower bound [fraction_reaction] -> Acetyl-CoA0 [oryzae_c] + Succinyl-CoA0 [oryzae_c]
   Genes: oryzae_NC_016616_1_331042_329777
   KEGG R00829; MetaNetX MNXR94967

8. butanoyl-CoA:acetyl-CoA C-butanoyltransferase, EC 2.3.1.16
   Acetyl-CoA0 [oryzae_c] + Butyryl-CoA0 [oryzae_c] + 0.01 oryzae_ACACT2_oryzae_c upper bound [fraction_reaction] <-> CoA0 [oryzae_c] + 3-Oxohexanoyl-CoA0 [oryzae_c] + 0.01 oryzae_ACACT2_oryzae_c lower bound [fraction_reaction]
   Genes: oryzae_NC_016616_1_331042_329777
   KEGG R01177; MetaNetX MNXR95196

9. (S)-hydroxyhexanoyl-CoA:NAD+ oxidoreductase, EC 1.1.1.35
   NAD0 [oryzae_c] + (S)-Hydroxyhexanoyl-CoA0 [oryzae_c] + 0.01 oryzae_HACD2_oryzae_c upper bound [fraction_reaction] <-> H+0 [oryzae_c] + NADH0 [oryzae_c] + 3-Oxohexanoyl-CoA0 [oryzae_c] + 0.01 oryzae_HACD2_oryzae_c lower bound [fraction_reaction]
   Genes: oryzae_NC_016616_1_328770_326938
   KEGG R04748; MetaNetX MNXR100543

10. (S)-3-Hydroxyhexadecanoyl-CoA:NAD+ oxidoreductase, EC 1.1.1.35
   NAD0 [oryzae_c] + (S)-3-Hydroxyhexadecanoyl-CoA0 [oryzae_c] + 0.01 oryzae_HACD7_oryzae_c upper bound [fraction_reaction] <-> H+0 [oryzae_c] + NADH0 [oryzae_c] + 3-Oxopalmitoyl-CoA0 [oryzae_c] + 0.01 oryzae_HACD7_oryzae_c lower bound [fraction_reaction]
   Genes: oryzae_NC_016616_1_328770_326938
   KEGG R04737; MetaNetX MNXR100548

11. myristoyl-CoA:acetylCoA C-myristoyltransferase, EC 2.3.1.16
   Acetyl-CoA0 [oryzae_c] + Myristoyl-CoA0 [oryzae_c] + 0.01 oryzae_ACACT7m_oryzae_c upper bound [fraction_reaction] <-> CoA0 [oryzae_c] + 3-Oxopalmitoyl-CoA0 [oryzae_c] + 0.01 oryzae_ACACT7m_oryzae_c lower bound [fraction_reaction]
   Genes: oryzae_NC_016616_1_331042_329777
   KEGG R03991; MetaNetX MNXR95203

12. Octanoyl-CoA:acetyl-CoA C-acyltransferase, EC 2.3.1.16
   Acetyl-CoA0 [oryzae_c] + Octanoyl-CoA0 [oryzae_c] + 0.01 oryzae_ACACT4m_oryzae_c upper bound [fraction_reaction] <-> CoA0 [oryzae_c] + 3-Oxodecanoyl-CoA0 [oryzae_c] + 0.01 oryzae_ACACT4m_oryzae_c lower bound [fraction_reaction]
   Genes: oryzae_NC_016616_1_331042_329777
   KEGG R03778; MetaNetX MNXR95198

13. (S)-hydroxydecanoyl-CoA:NAD+ oxidoreductase, EC 1.1.1.35
   NAD0 [oryzae_c] + (S)-Hydroxydecanoyl-CoA0 [oryzae_c] + 0.01 oryzae_HACD4_oryzae_c upper bound [fraction_reaction] <-> H+0 [oryzae_c] + NADH0 [oryzae_c] + 3-Oxodecanoyl-CoA0 [oryzae_c] + 0.01 oryzae_HACD4_oryzae_c lower bound [fraction_reaction]
   Genes: oryzae_NC_016616_1_328770_326938
   KEGG R04743; MetaNetX MNXR100545

14. (S)-3-hydroxydodecanoyl-CoA:NAD+ oxidoreductase, EC 1.1.1.35
   NAD0 [oryzae_c] + (S)-3-Hydroxydodecanoyl-CoA0 [oryzae_c] + 0.01 oryzae_HACD5_oryzae_c upper bound [fraction_reaction] <-> H+0 [oryzae_c] + NADH0 [oryzae_c] + 3-Oxododecanoyl-CoA0 [oryzae_c] + 0.01 oryzae_HACD5_oryzae_c lower bound [fraction_reaction]
   Genes: oryzae_NC_016616_1_328770_326938
   KEGG R04741; MetaNetX MNXR100546

15. Decanoyl-CoA:acetyl-CoA C-acyltransferase, EC 2.3.1.16
   Acetyl-CoA0 [oryzae_c] + Decanoyl-CoA0 [oryzae_c] + 0.01 oryzae_ACACT5r_1_oryzae_c upper bound [fraction_reaction] <-> CoA0 [oryzae_c] + 3-Oxododecanoyl-CoA0 [oryzae_c] + 0.01 oryzae_ACACT5r_1_oryzae_c lower bound [fraction_reaction]
   Genes: oryzae_NC_016616_1_331042_329777
   KEGG R04742; MetaNetX MNXR95200

16. Hexanoyl-CoA:acetyl-CoA C-acyltransferase, EC 2.3.1.16
   Acetyl-CoA0 [oryzae_c] + Hexanoyl-CoA0 [oryzae_c] + 0.01 oryzae_rxn03248_oryzae_c0_oryzae_c upper bound [fraction_reaction] <-> CoA0 [oryzae_c] + 3-Oxooctanoyl-CoA0 [oryzae_c] + 0.01 oryzae_rxn03248_oryzae_c0_oryzae_c lower bound [fraction_reaction]
   Genes: oryzae_NC_016616_1_331042_329777
   KEGG R04747; MetaNetX MNXR109092

17. (S)-hydroxyoctanoyl-CoA:NAD+ oxidoreductase, EC 1.1.1.35
   NAD0 [oryzae_c] + (S)-Hydroxyoctanoyl-CoA0 [oryzae_c] + 0.01 oryzae_HACD3_oryzae_c upper bound [fraction_reaction] <-> H+0 [oryzae_c] + NADH0 [oryzae_c] + 3-Oxooctanoyl-CoA0 [oryzae_c] + 0.01 oryzae_HACD3_oryzae_c lower bound [fraction_reaction]
   Genes: oryzae_NC_016616_1_328770_326938
   KEGG R04745; MetaNetX MNXR100544

18. 3alpha,7alpha,24-trihydroxy-5beta-cholestanoyl-CoA:NAD+ oxidoreductase, EC 1.1.1.35
   NAD0 [oryzae_c] + 3alpha,7alpha,24-Trihydroxy-5betaholestanoyl-CoA0 [oryzae_c] + 0.01 oryzae_rxn03287_oryzae_c0_oryzae_c upper bound [fraction_reaction] <-> H+0 [oryzae_c] + NADH0 [oryzae_c] + 3alpha,7alpha-Dihydroxy-5beta-24-oxocholestanoyl-CoA0 [oryzae_c] + 0.01 oryzae_rxn03287_oryzae_c0_oryzae_c lower bound [fraction_reaction]
   Genes: oryzae_NC_016616_1_328770_326938
   KEGG R04810; MetaNetX MNXR109134

19. 3alpha,7alpha,12alpha,24-tetrahydroxy-5beta-cholestanoyl-CoA:NAD+ oxidoreductase, EC 1.1.1.35
   NAD0 [oryzae_c] + 3alpha,7alpha,12alpha,24-Tetrahydroxy-5betaholestanoyl-CoA0 [oryzae_c] + 0.01 oryzae_rxn03289_oryzae_c0_oryzae_c upper bound [fraction_reaction] <-> H+0 [oryzae_c] + NADH0 [oryzae_c] + 3alpha,7alpha,12alpha-Trihydroxy-5beta-24-oxocholestanoyl-CoA0 [oryzae_c] + 0.01 oryzae_rxn03289_oryzae_c0_oryzae_c lower bound [fraction_reaction]
   Genes: oryzae_NC_016616_1_328770_326938
   KEGG R04812; MetaNetX MNXR109136

20. 3alpha,7alpha,12alpha,24-tetrahydroxy-5beta-cholestanoyl-CoA:NAD+ oxidoreductase, EC 1.1.1.35
   NAD0 [oryzae_c] + (24R,25R)-3alpha,7alpha,12alpha,24-Tetrahydroxy-5betaholestan-26- oyl-CoA0 [oryzae_c] + 0.01 oryzae_rxn15495_oryzae_c0_oryzae_c upper bound [fraction_reaction] <-> H+0 [oryzae_c] + NADH0 [oryzae_c] + 3alpha,7alpha,12alpha-Trihydroxy-5beta-24-oxocholestanoyl-CoA0 [oryzae_c] + 0.01 oryzae_rxn15495_oryzae_c0_oryzae_c lower bound [fraction_reaction]
   Genes: oryzae_NC_016616_1_328770_326938

21. R05506, EC 2.3.1.16
   CoA0 [oryzae_c] + Benzoyl acetyl-CoA0 [oryzae_c] + 0.01 oryzae_rxn03796_oryzae_c0_oryzae_c upper bound [fraction_reaction] <-> H+0 [oryzae_c] + Acetyl-CoA0 [oryzae_c] + Benzoyl-CoA0 [oryzae_c] + 0.01 oryzae_rxn03796_oryzae_c0_oryzae_c lower bound [fraction_reaction]
   Genes: oryzae_NC_016616_1_331042_329777
   KEGG R05506; MetaNetX MNXR109642

22. Acyl-CoA:acetyl-CoA C-acyltransferase, EC 2.3.1.16
   Acetyl-CoA0 [oryzae_c] + Acyl-CoA0 [oryzae_c] + 0.01 oryzae_KATp_oryzae_c upper bound [fraction_reaction] <-> CoA0 [oryzae_c] + 3-Oxoacyl-CoA0 [oryzae_c] + 0.01 oryzae_KATp_oryzae_c lower bound [fraction_reaction]
   Genes: oryzae_NC_016616_1_331042_329777
   KEGG R00391; MetaNetX MNXR100928

23. (3S)-3-Hydroxyacyl-CoA:NAD+ oxidoreductase, EC 1.1.1.35
   NAD0 [oryzae_c] + (S)-3-Hydroxyacyl-CoA0 [oryzae_c] + 0.01 oryzae_HACDp_oryzae_c upper bound [fraction_reaction] <-> H+0 [oryzae_c] + NADH0 [oryzae_c] + 3-Oxoacyl-CoA0 [oryzae_c] + 0.01 oryzae_HACDp_oryzae_c lower bound [fraction_reaction]
   Genes: oryzae_NC_016616_1_328770_326938
   KEGG R01778; MetaNetX MNXR100551

24. (3S)-3-Hydroxyacyl-CoA:NAD+ oxidoreductase, EC 1.1.1.35
   NAD0 [oryzae_c] + (Hydroxymethylphenyl)succinyl-CoA0 [oryzae_c] + 0.01 oryzae_rxn03860_oryzae_c0_oryzae_c upper bound [fraction_reaction] <-> H+0 [oryzae_c] + NADH0 [oryzae_c] + Benzoylsuccinyl-CoA0 [oryzae_c] + 0.01 oryzae_rxn03860_oryzae_c0_oryzae_c lower bound [fraction_reaction]
   Genes: oryzae_NC_016616_1_328770_326938
   KEGG R05575; MetaNetX MNXR109693

25. (S)-3-hydroxyacyl-CoA:NAD+ oxidoreductase, EC 1.1.1.35
   H+0 [oryzae_c] + NADH0 [oryzae_c] + 3-Oxoadipyl-CoA0 [oryzae_c] + 0.01 oryzae_HADPCOADH3_oryzae_c lower bound [fraction_reaction] -> NAD0 [oryzae_c] + (3S)-3-Hydroxyadipyl-CoA0 [oryzae_c]
   Genes: oryzae_NC_016616_1_328770_326938
   KEGG R06941; MetaNetX MNXR100555

26. (3S)-3-hydroxyacyl-CoA hydro-lyase, EC 4.2.1.17
   H2O0 [oryzae_c] + 5-Carboxy-2-pentenoyl-CoA0 [oryzae_c] + 0.01 oryzae_rxn04751_oryzae_c0_oryzae_c upper bound [fraction_reaction] <-> H+0 [oryzae_c] + (3S)-3-Hydroxyadipyl-CoA0 [oryzae_c] + 0.01 oryzae_rxn04751_oryzae_c0_oryzae_c lower bound [fraction_reaction]
   Genes: oryzae_NC_016616_1_328767_326830
   MetaNetX MNXR110666

27. (S)-3-Hydroxytetradecanoyl-CoA:NAD+ oxidoreductase, EC 1.1.1.35
   H+0 [oryzae_c] + NADH0 [oryzae_c] + 3-Oxotetradecanoyl-CoA0 [oryzae_c] + 0.01 oryzae_HACD6_oryzae_c lower bound [fraction_reaction] -> NAD0 [oryzae_c] + (S)-3-Hydroxytetradecanoyl-CoA0 [oryzae_c]
   Genes: oryzae_NC_016616_1_328770_326938
   KEGG R04739; MetaNetX MNXR100547

28. (S)-3-Hydroxytetradecanoyl-CoA hydro-lyase, EC 4.2.1.17
   (S)-3-Hydroxytetradecanoyl-CoA0 [oryzae_c] + 0.01 oryzae_ECOAH6_oryzae_c upper bound [fraction_reaction] <-> H2O0 [oryzae_c] + (2E)-Tetradecenoyl-CoA0 [oryzae_c] + 0.01 oryzae_ECOAH6_oryzae_c lower bound [fraction_reaction]
   Genes: oryzae_NC_016616_1_328767_326830
   KEGG R04740; MetaNetX MNXR97891

29. 3-Hydroxypropionyl-CoA hydro-lyase, EC 4.2.1.17
   3-Hydroxypropanoyl-CoA0 [oryzae_c] + 0.01 oryzae_HPHL_oryzae_c upper bound [fraction_reaction] <-> H2O0 [oryzae_c] + Acrylyl-CoA0 [oryzae_c] + 0.01 oryzae_HPHL_oryzae_c lower bound [fraction_reaction]
   Genes: oryzae_NC_016616_1_328767_326830
   KEGG R03045; MetaNetX MNXR100691

30. (S)-3-Hydroxydodecanoyl-CoA hydro-lyase, EC 4.2.1.17
   (S)-3-Hydroxydodecanoyl-CoA0 [oryzae_c] + 0.01 oryzae_ECOAH5_oryzae_c upper bound [fraction_reaction] <-> H2O0 [oryzae_c] + (2E)-Dodecenoyl-CoA0 [oryzae_c] + 0.01 oryzae_ECOAH5_oryzae_c lower bound [fraction_reaction]
   Genes: oryzae_NC_016616_1_328767_326830
   KEGG R04170; MetaNetX MNXR97890

31. (2S,3S)-3-Hydroxy-2-methylbutanoyl-CoA hydro-liase, EC 4.2.1.17
   2-methyl-3-hydroxy-butyryl-CoA0 [oryzae_c] + 0.01 oryzae_ECOAH9ir_oryzae_c upper bound [fraction_reaction] <-> H2O0 [oryzae_c] + Tiglyl-CoA0 [oryzae_c] + 0.01 oryzae_ECOAH9ir_oryzae_c lower bound [fraction_reaction]
   Genes: oryzae_NC_016616_1_328767_326830
   KEGG R04204; MetaNetX MNXR97894

32. Enoyl-CoA-hydratase-1, EC 4.2.1.17
   H2O0 [oryzae_c] + H+0 [oryzae_c] + Tiglyl-CoA0 [oryzae_c] + 0.01 oryzae_rxn13450_oryzae_c0_oryzae_c upper bound [fraction_reaction] <-> 3-Hydroxy-2-methyl-butyryl-CoA0 [oryzae_c] + 0.01 oryzae_rxn13450_oryzae_c0_oryzae_c lower bound [fraction_reaction]
   Genes: oryzae_NC_016616_1_328767_326830

33. (S)-3-Hydroxyisobutyryl-CoA hydro-lyase, EC 4.2.1.17
   H2O0 [oryzae_c] + Methacrylyl-CoA0 [oryzae_c] + 0.01 oryzae_rxn02949_oryzae_c0_oryzae_c upper bound [fraction_reaction] <-> (S)-3-Hydroxyisobutyryl-CoA0 [oryzae_c] + 0.01 oryzae_rxn02949_oryzae_c0_oryzae_c lower bound [fraction_reaction]
   Genes: oryzae_NC_016616_1_328767_326830
   MetaNetX MNXR97885

34. (S)-3-Hydroxyhexadecanoyl-CoA hydro-lyase, EC 4.2.1.17
   (S)-3-Hydroxyhexadecanoyl-CoA0 [oryzae_c] + 0.01 oryzae_ECOAH7_oryzae_c upper bound [fraction_reaction] <-> H2O0 [oryzae_c] + (2E)-Hexadecenoyl-CoA0 [oryzae_c] + 0.01 oryzae_ECOAH7_oryzae_c lower bound [fraction_reaction]
   Genes: oryzae_NC_016616_1_328767_326830
   KEGG R04738; MetaNetX MNXR97892

35. (S)-Hydroxydecanoyl-CoA hydro-lyase, EC 4.2.1.17
   (S)-Hydroxydecanoyl-CoA0 [oryzae_c] + 0.01 oryzae_ECOAH4_oryzae_c upper bound [fraction_reaction] <-> H2O0 [oryzae_c] + (2E)-Decenoyl-CoA0 [oryzae_c] + 0.01 oryzae_ECOAH4_oryzae_c lower bound [fraction_reaction]
   Genes: oryzae_NC_016616_1_328767_326830
   KEGG R04744; MetaNetX MNXR97889

36. (S)-Hydroxyoctanoyl-CoA hydro-lyase, EC 4.2.1.17
   (S)-Hydroxyoctanoyl-CoA0 [oryzae_c] + 0.01 oryzae_ECOAH3_oryzae_c upper bound [fraction_reaction] <-> H2O0 [oryzae_c] + (2E)-Octenoyl-CoA0 [oryzae_c] + 0.01 oryzae_ECOAH3_oryzae_c lower bound [fraction_reaction]
   Genes: oryzae_NC_016616_1_328767_326830
   KEGG R04746; MetaNetX MNXR97888

37. (S)-Hydroxyhexanoyl-CoA hydro-lyase, EC 4.2.1.17
   (S)-Hydroxyhexanoyl-CoA0 [oryzae_c] + 0.01 oryzae_ECOAH2_oryzae_c upper bound [fraction_reaction] <-> H2O0 [oryzae_c] + (2E)-Hexenoyl-CoA0 [oryzae_c] + 0.01 oryzae_ECOAH2_oryzae_c lower bound [fraction_reaction]
   Genes: oryzae_NC_016616_1_328767_326830
   KEGG R04749; MetaNetX MNXR97886

38. cis-2-Methyl-5-isopropylhexa-2,5-dienoyl-CoA hydro-lyase, EC 4.2.1.17
   H2O0 [oryzae_c] + cis-2-Methyl-5-isopropylhexa-2,5-dienoyl-CoA0 [oryzae_c] + 0.01 oryzae_rxn04274_oryzae_c0_oryzae_c upper bound [fraction_reaction] <-> 3-Hydroxy-2,6-dimethyl-5-methylene-heptanoyl-CoA0 [oryzae_c] + 0.01 oryzae_rxn04274_oryzae_c0_oryzae_c lower bound [fraction_reaction]
   Genes: oryzae_NC_016616_1_328767_326830
   KEGG R06411; MetaNetX MNXR110228

39. trans-2-Methyl-5-isopropylhexa-2,5-dienoyl-CoA hydro-lyase, EC 4.2.1.17
   H2O0 [oryzae_c] + trans-2-Methyl-5-isopropylhexa-2,5-dienoyl-CoA0 [oryzae_c] + 0.01 oryzae_rxn04275_oryzae_c0_oryzae_c upper bound [fraction_reaction] <-> 3-Hydroxy-2,6-dimethyl-5-methylene-heptanoyl-CoA0 [oryzae_c] + 0.01 oryzae_rxn04275_oryzae_c0_oryzae_c lower bound [fraction_reaction]
   Genes: oryzae_NC_016616_1_328767_326830
   KEGG R06412; MetaNetX MNXR110229

40. (3S)-3-Hydroxyacyl-CoA hydro-lyase, EC 4.2.1.17
   (S)-3-Hydroxyacyl-CoA0 [oryzae_c] + 0.01 oryzae_rxn06216_oryzae_c0_oryzae_c upper bound [fraction_reaction] <-> H2O0 [oryzae_c] + trans-2-Enoyl-CoA0 [oryzae_c] + 0.01 oryzae_rxn06216_oryzae_c0_oryzae_c lower bound [fraction_reaction]
   Genes: oryzae_NC_016616_1_328767_326830
   KEGG R02685; MetaNetX MNXR107667

41. (3R)-3-Hydroxyacyl-CoA hydro-lyase, EC 4.2.1.17
   (R)-3-Hydroxyacyl-CoA0 [oryzae_c] + 0.01 oryzae_rxn06347_oryzae_c0_oryzae_c upper bound [fraction_reaction] <-> H2O0 [oryzae_c] + cis-2,3-Dehydroacyl-CoA0 [oryzae_c] + 0.01 oryzae_rxn06347_oryzae_c0_oryzae_c lower bound [fraction_reaction]
   Genes: oryzae_NC_016616_1_328767_326830
   KEGG R03224; MetaNetX MNXR108030

42. R07889, EC 4.2.1.17
   3-Hydroxy-OPC8-CoA0 [oryzae_c] + 0.01 oryzae_rxn07679_oryzae_c0_oryzae_c upper bound [fraction_reaction] <-> H2O0 [oryzae_c] + trans-2-Enoyl-OPC8-CoA0 [oryzae_c] + 0.01 oryzae_rxn07679_oryzae_c0_oryzae_c lower bound [fraction_reaction]
   Genes: oryzae_NC_016616_1_328767_326830
   KEGG R07889; MetaNetX MNXR111472

43. R07893, EC 4.2.1.17
   3-Hydroxy-OPC6-CoA0 [oryzae_c] + 0.01 oryzae_rxn07683_oryzae_c0_oryzae_c upper bound [fraction_reaction] <-> H2O0 [oryzae_c] + trans-2-Enoyl-OPC6-CoA0 [oryzae_c] + 0.01 oryzae_rxn07683_oryzae_c0_oryzae_c lower bound [fraction_reaction]
   Genes: oryzae_NC_016616_1_328767_326830
   KEGG R07893; MetaNetX MNXR111476

44. R07897, EC 4.2.1.17
   3-Hydroxy-OPC4-CoA0 [oryzae_c] + 0.01 oryzae_rxn07687_oryzae_c0_oryzae_c upper bound [fraction_reaction] <-> H2O0 [oryzae_c] + trans-2-Enoyl-OPC4-CoA0 [oryzae_c] + 0.01 oryzae_rxn07687_oryzae_c0_oryzae_c lower bound [fraction_reaction]
   Genes: oryzae_NC_016616_1_328767_326830
   KEGG R07897; MetaNetX MNXR111480

45. 3-hydroxy-5-methylhex-4-enoyl-CoA hydro-lyase, EC 4.2.1.17
   H2O0 [oryzae_c] + (2E)-5-Methylhexa-2,4-dienoyl-CoA0 [oryzae_c] + 0.01 oryzae_rxn07882_oryzae_c0_oryzae_c upper bound [fraction_reaction] <-> 3-Hydroxy-5-methylhex-4-enoyl-CoA0 [oryzae_c] + 0.01 oryzae_rxn07882_oryzae_c0_oryzae_c lower bound [fraction_reaction]
   Genes: oryzae_NC_016616_1_328767_326830
   KEGG R08093; MetaNetX MNXR111672

46. 3-hydroxy-5-methylhex-4-enoyl-CoA:NAD+ oxidoreductase, EC 1.1.1.35
   NAD0 [oryzae_c] + 3-Hydroxy-5-methylhex-4-enoyl-CoA0 [oryzae_c] + 0.01 oryzae_rxn07883_oryzae_c0_oryzae_c upper bound [fraction_reaction] <-> H+0 [oryzae_c] + NADH0 [oryzae_c] + 5-Methyl-3-oxo-4-hexenoyl-CoA0 [oryzae_c] + 0.01 oryzae_rxn07883_oryzae_c0_oryzae_c lower bound [fraction_reaction]
   Genes: oryzae_NC_016616_1_328770_326938
   KEGG R08094; MetaNetX MNXR111673

47. R07890, EC 1.1.1.35
   NAD0 [oryzae_c] + 3-Hydroxy-OPC8-CoA0 [oryzae_c] + 0.01 oryzae_rxn07680_oryzae_c0_oryzae_c upper bound [fraction_reaction] <-> H+0 [oryzae_c] + NADH0 [oryzae_c] + 3-Oxo-OPC8-CoA0 [oryzae_c] + 0.01 oryzae_rxn07680_oryzae_c0_oryzae_c lower bound [fraction_reaction]
   Genes: oryzae_NC_016616_1_328770_326938
   KEGG R07890; MetaNetX MNXR111473

48. R07891, EC 2.3.1.16
   Acetyl-CoA0 [oryzae_c] + OPC6-CoA0 [oryzae_c] + 0.01 oryzae_rxn07681_oryzae_c0_oryzae_c upper bound [fraction_reaction] <-> CoA0 [oryzae_c] + 3-Oxo-OPC8-CoA0 [oryzae_c] + 0.01 oryzae_rxn07681_oryzae_c0_oryzae_c lower bound [fraction_reaction]
   Genes: oryzae_NC_016616_1_331042_329777
   KEGG R07891; MetaNetX MNXR111474

49. Lauroyl-CoA:acetyl-CoA C-acyltransferase, EC 2.3.1.16
   Acetyl-CoA0 [oryzae_c] + Lauroyl-CoA0 [oryzae_c] + 0.01 oryzae_ACACT6m_oryzae_c upper bound [fraction_reaction] <-> CoA0 [oryzae_c] + 3-Oxotetradecanoyl-CoA0 [oryzae_c] + 0.01 oryzae_ACACT6m_oryzae_c lower bound [fraction_reaction]
   Genes: oryzae_NC_016616_1_331042_329777
   KEGG R03858; MetaNetX MNXR95201

50. R07895, EC 2.3.1.16
   Acetyl-CoA0 [oryzae_c] + OPC4-CoA0 [oryzae_c] + 0.01 oryzae_rxn07685_oryzae_c0_oryzae_c upper bound [fraction_reaction] <-> CoA0 [oryzae_c] + 3-Oxo-OPC6-CoA0 [oryzae_c] + 0.01 oryzae_rxn07685_oryzae_c0_oryzae_c lower bound [fraction_reaction]
   Genes: oryzae_NC_016616_1_331042_329777
   KEGG R07895; MetaNetX MNXR111478

51. R07899, EC 2.3.1.16
   Acetyl-CoA0 [oryzae_c] + (+)-7-Isojasmonic acid CoA0 [oryzae_c] + 0.01 oryzae_rxn07689_oryzae_c0_oryzae_c upper bound [fraction_reaction] <-> CoA0 [oryzae_c] + 3-Oxo-OPC4-CoA0 [oryzae_c] + 0.01 oryzae_rxn07689_oryzae_c0_oryzae_c lower bound [fraction_reaction]
   Genes: oryzae_NC_016616_1_331042_329777
   KEGG R07899; MetaNetX MNXR111482

52. R07937, EC 2.3.1.16
   Acetyl-CoA0 [oryzae_c] + (4Z,7Z,10Z,13Z,16Z,19Z)-Docosahexaenoyl-CoA0 [oryzae_c] + 0.01 oryzae_rxn07727_oryzae_c0_oryzae_c upper bound [fraction_reaction] <-> CoA0 [oryzae_c] + (6Z,9Z,12Z,15Z,18Z,21Z)-3-Oxotetracosahexa-6,9,12,15,18,21-enoyl-CoA0 [oryzae_c] + 0.01 oryzae_rxn07727_oryzae_c0_oryzae_c lower bound [fraction_reaction]
   Genes: oryzae_NC_016616_1_331042_329777
   KEGG R07937; MetaNetX MNXR111520

53. R07953, EC 2.3.1.16
   Acetyl-CoA0 [oryzae_c] + (4Z,7Z,10Z,13Z,16Z)-Docosapentaenoyl-CoA0 [oryzae_c] + 0.01 oryzae_rxn07743_oryzae_c0_oryzae_c upper bound [fraction_reaction] <-> CoA0 [oryzae_c] + (6Z,9Z,12Z,15Z,18Z)-3-Oxotetracosapenta-6,9,12,15,18-enoyl-CoA0 [oryzae_c] + 0.01 oryzae_rxn07743_oryzae_c0_oryzae_c lower bound [fraction_reaction]
   Genes: oryzae_NC_016616_1_331042_329777
   KEGG R07953; MetaNetX MNXR111536

54. 7-methyl-3-oxo-6-octenoyl-CoA:acetyl-CoA C-acyltransferase, EC 2.3.1.16
   CoA0 [oryzae_c] + 7-Methyl-3-oxo-6-octenoyl-CoA0 [oryzae_c] + 0.01 oryzae_rxn07880_oryzae_c0_oryzae_c upper bound [fraction_reaction] <-> Acetyl-CoA0 [oryzae_c] + 5-Methylhex-4-enoyl-CoA0 [oryzae_c] + 0.01 oryzae_rxn07880_oryzae_c0_oryzae_c lower bound [fraction_reaction]
   Genes: oryzae_NC_016616_1_331042_329777
   KEGG R08091; MetaNetX MNXR111670

55. 3-ketoacyl-CoA thiolase, EC 2.3.1.16
   CoA0 [oryzae_c] + 3-Oxostearoyl-CoA0 [oryzae_c] + 0.01 oryzae_rxn08767_oryzae_c0_oryzae_c upper bound [fraction_reaction] -> H+0 [oryzae_c] + Acetyl-CoA0 [oryzae_c] + Palmitoyl-CoA0 [oryzae_c]
   Genes: oryzae_NC_016616_1_331042_329777

56. R07894, EC 1.1.1.35
   NAD0 [oryzae_c] + 3-Hydroxy-OPC6-CoA0 [oryzae_c] + 0.01 oryzae_rxn07684_oryzae_c0_oryzae_c upper bound [fraction_reaction] <-> H+0 [oryzae_c] + NADH0 [oryzae_c] + 3-Oxo-OPC6-CoA0 [oryzae_c] + 0.01 oryzae_rxn07684_oryzae_c0_oryzae_c lower bound [fraction_reaction]
   Genes: oryzae_NC_016616_1_328770_326938
   KEGG R07894; MetaNetX MNXR111477

57. R07898, EC 1.1.1.35
   NAD0 [oryzae_c] + 3-Hydroxy-OPC4-CoA0 [oryzae_c] + 0.01 oryzae_rxn07688_oryzae_c0_oryzae_c upper bound [fraction_reaction] <-> H+0 [oryzae_c] + NADH0 [oryzae_c] + 3-Oxo-OPC4-CoA0 [oryzae_c] + 0.01 oryzae_rxn07688_oryzae_c0_oryzae_c lower bound [fraction_reaction]
   Genes: oryzae_NC_016616_1_328770_326938
   KEGG R07898; MetaNetX MNXR111481

58. Enoyl-CoA hydratase, EC 4.2.1.17
   H2O0 [oryzae_c] + H+0 [oryzae_c] + Methacrylyl-CoA0 [oryzae_c] + 0.01 oryzae_rxn11152_oryzae_c0_oryzae_c upper bound [fraction_reaction] <-> 3-Hydroxyisobutyryl-CoA0 [oryzae_c] + 0.01 oryzae_rxn11152_oryzae_c0_oryzae_c lower bound [fraction_reaction]
   Genes: oryzae_NC_016616_1_328767_326830

59. 3-Hydroxy-2-methylpropanoate:NAD+ oxidoreductase, EC 1.1.1.35
   NAD0 [oryzae_c] + (S)-3-Hydroxyisobutyrate0 [oryzae_c] + 0.01 oryzae_rxn15510_oryzae_c0_oryzae_c upper bound [fraction_reaction] <-> H+0 [oryzae_c] + NADH0 [oryzae_c] + (S)-Methylmalonate semialdehyde0 [oryzae_c] + 0.01 oryzae_rxn15510_oryzae_c0_oryzae_c lower bound [fraction_reaction]
   Genes: oryzae_NC_016616_1_328770_326938

60. 3-hydroxyacyl-CoA dehydratase (3-hydroxyoctadecanoyl-CoA), EC 4.2.1.17
   (S)-3-Hydroxyoctadecanoyl-CoA0 [oryzae_c] + 0.01 oryzae_rxn08413_oryzae_c0_oryzae_c upper bound [fraction_reaction] <-> H2O0 [oryzae_c] + (2E)-Octadecenoyl-CoA0 [oryzae_c] + 0.01 oryzae_rxn08413_oryzae_c0_oryzae_c lower bound [fraction_reaction]
   Genes: oryzae_NC_016616_1_328767_326830

61. 3-hydroxyacyl-CoA dehydrogenase (3-oxooctadecanoyl-CoA), EC 1.1.1.35
   NAD0 [oryzae_c] + (S)-3-Hydroxyoctadecanoyl-CoA0 [oryzae_c] + 0.01 oryzae_rxn08700_oryzae_c0_oryzae_c upper bound [fraction_reaction] -> H+0 [oryzae_c] + NADH0 [oryzae_c] + 3-Oxostearoyl-CoA0 [oryzae_c]
   Genes: oryzae_NC_016616_1_328770_326938